# Nonribosomal peptide structures - Rhizobium sp. S41
KEGG pathway rhv01054
Organism: Rhizobium sp. S41 (Prokaryotes > Bacteria > Alphaproteobacteria > Rhizobium)
Projected from a reference pathway through KEGG orthologs, so not all of it need apply to this organism.
Class: Metabolism > Metabolism of terpenoids and polyketides

Genes:
  BA939_20695: aspartate racemase [K01779; EC 5.1.1.13]
